Pathway: Glycolysis / Gluconeogenesis - Pseudomonas syringae pv. tagetis
KEGG pathway psyi00010
Organism: Pseudomonas syringae pv. tagetis (Prokaryotes > Bacteria > other Gammaproteobacteria > Pseudomonas)
The steps and any description are KEGG's general ones. This genome's genes are matched to them by orthology.
Class: Metabolism > Carbohydrate metabolism

Gluconeogenesis, oxaloacetate => fructose-6P (module M00003, complete in this genome):
1) Oxaloacetate => Phosphoenolpyruvate. ATP + Oxaloacetate <=> ADP + Phosphoenolpyruvate + CO2 (R00341, EC 4.1.1.49). Catalysed by phosphoenolpyruvate carboxykinase (ATP): MME58_00470.
2) Phosphoenolpyruvate <=> 2-Phospho-D-glycerate. 2-Phospho-D-glycerate <=> Phosphoenolpyruvate + H2O (R00658, EC 4.2.1.11). Catalysed by enolase 1/2/3: eno (MME58_06820), eno (MME58_26910).
3) 2-Phospho-D-glycerate <=> 3-Phospho-D-glycerate (R01518, EC 5.4.2.12). Catalysed by 2,3-bisphosphoglycerate-independent phosphoglycerate mutase: gpmI (MME58_24970).
4) 3-Phospho-D-glycerate <=> 3-Phospho-D-glyceroyl phosphate. ATP + 3-Phospho-D-glycerate <=> ADP + 3-Phospho-D-glyceroyl phosphate (R01512, EC 2.7.2.3). Catalysed by phosphoglycerate kinase: MME58_24465.
5) 3-Phospho-D-glyceroyl phosphate <=> D-Glyceraldehyde 3-phosphate. D-Glyceraldehyde 3-phosphate + Orthophosphate + NAD+ <=> 3-Phospho-D-glyceroyl phosphate + NADH + H+ (R01061, EC 1.2.1.12). Catalysed by glyceraldehyde 3-phosphate dehydrogenase (phosphorylating): gap (MME58_05500), MME58_09635.
6) D-Glyceraldehyde 3-phosphate <=> Glycerone phosphate (R01015, EC 5.3.1.1). Catalysed by triosephosphate isomerase (TIM): tpiA (MME58_21390).
7) Glycerone phosphate + D-Glyceraldehyde 3-phosphate <=> D-Fructose 1,6-bisphosphate. D-Fructose 1,6-bisphosphate <=> Glycerone phosphate + D-Glyceraldehyde 3-phosphate (R01068, EC 4.1.2.13). Catalysed by fructose-bisphosphate aldolase, class II: fba (MME58_24445).
8) D-Fructose 1,6-bisphosphate => D-Fructose 6-phosphate. D-Fructose 1,6-bisphosphate + H2O <=> D-Fructose 6-phosphate + Orthophosphate (R00762, EC 3.1.3.11). Catalysed by fructose-1,6-bisphosphatase I: MME58_01460.

Pyruvate oxidation, pyruvate => acetyl-CoA (module M00307, complete in this genome):
1) Pyruvate + Thiamin diphosphate => 2-(alpha-Hydroxyethyl)thiamine diphosphate. Pyruvate + Thiamin diphosphate <=> 2-(alpha-Hydroxyethyl)thiamine diphosphate + CO2 (R00014, EC 1.2.4.1). Catalysed by pyruvate dehydrogenase E1 component: aceE (MME58_02225), aceE (MME58_07900).
2) 2-(alpha-Hydroxyethyl)thiamine diphosphate + Enzyme N6-(lipoyl)lysine <=> [Dihydrolipoyllysine-residue acetyltransferase] S-acetyldihydrolipoyllysine + Thiamin diphosphate (R03270, EC 1.2.4.1). Catalysed by pyruvate dehydrogenase E1 component: aceE.
3) [Dihydrolipoyllysine-residue acetyltransferase] S-acetyldihydrolipoyllysine <=> Acetyl-CoA + Enzyme N6-(dihydrolipoyl)lysine. Acetyl-CoA + Enzyme N6-(dihydrolipoyl)lysine <=> CoA + [Dihydrolipoyllysine-residue acetyltransferase] S-acetyldihydrolipoyllysine (R02569, EC 2.3.1.12). Catalysed by pyruvate dehydrogenase E2 component (dihydrolipoyllysine-residue acetyltransferase): aceF (MME58_02220).
* Alternative to steps 1-3: Pyruvate => Acetyl-CoA. Pyruvate + CoA + NAD+ <=> Acetyl-CoA + CO2 + NADH + H+ (R00209, EC 1.2.1.104). Catalysed by pyruvate dehydrogenase E1 component: aceE; dihydrolipoyl dehydrogenase: lpdA (MME58_10320); pyruvate dehydrogenase E2 component (dihydrolipoyllysine-residue acetyltransferase): aceF.
4) Enzyme N6-(dihydrolipoyl)lysine <=> Enzyme N6-(lipoyl)lysine. Enzyme N6-(dihydrolipoyl)lysine + NAD+ <=> Enzyme N6-(lipoyl)lysine + NADH + H+ (R07618, EC 1.8.1.4). Catalysed by dihydrolipoyl dehydrogenase: lpdA.

Glycolysis (Embden-Meyerhof pathway), glucose => pyruvate (module M00001, partly present):
1) alpha-D-Glucose => alpha-D-Glucose 6-phosphate. ATP + alpha-D-Glucose <=> ADP + alpha-D-Glucose 6-phosphate (R01786, EC 2.7.1.2). Catalysed by glucokinase: MME58_05510.
2) alpha-D-Glucose 6-phosphate <=> D-Fructose 6-phosphate (R13199, EC 5.3.1.9). Catalysed by glucose-6-phosphate isomerase: pgi (MME58_03930).
3) D-Fructose 6-phosphate => D-Fructose 1,6-bisphosphate. Reaction R00756 or R05805. No gene is listed for this step.
4) D-Fructose 1,6-bisphosphate <=> Glycerone phosphate + D-Glyceraldehyde 3-phosphate. Reaction R01068 (fba), as in step 7 of module M00003.
5) Glycerone phosphate <=> D-Glyceraldehyde 3-phosphate. Reaction R01015 (tpiA), as in step 6 of module M00003.
6) D-Glyceraldehyde 3-phosphate <=> 3-Phospho-D-glyceroyl phosphate. Reaction R01061 (gap, MME58_09635), as in step 5 of module M00003.
7) 3-Phospho-D-glyceroyl phosphate <=> 3-Phospho-D-glycerate. Reaction R01512 (MME58_24465), as in step 4 of module M00003.
8) 3-Phospho-D-glycerate <=> 2-Phospho-D-glycerate. Reaction R01518 (gpmI), as in step 3 of module M00003.
9) 2-Phospho-D-glycerate <=> Phosphoenolpyruvate. Reaction R00658 (eno), as in step 2 of module M00003.
10) Phosphoenolpyruvate => Pyruvate. ATP + Pyruvate <=> ADP + Phosphoenolpyruvate (R00200, EC 2.7.1.40). Catalysed by pyruvate kinase: pyk (MME58_20625).

Further reactions:
* alpha-D-Glucose <=> beta-D-Glucose (R01602, EC 5.1.3.3). Catalysed by aldose 1-epimerase: MME58_04310, MME58_12505.
* beta-D-Glucose => beta-D-Glucose 6-phosphate. ATP + beta-D-Glucose <=> ADP + beta-D-Glucose 6-phosphate (R01600, EC 2.7.1.2). Catalysed by glucokinase: MME58_05510.
* alpha-D-Glucose 6-phosphate <=> beta-D-Glucose 6-phosphate (R02739, EC 5.1.3.15, 5.3.1.9). Catalysed by glucose-6-phosphate 1-epimerase: MME58_25810; glucose-6-phosphate isomerase: pgi.
* alpha-D-Glucose 6-phosphate <=> beta-D-Fructose 6-phosphate (R02740, EC 5.3.1.9). Catalysed by glucose-6-phosphate isomerase: pgi.
* Pyruvate <=> Phosphoenolpyruvate. ATP + Pyruvate + H2O <=> AMP + Phosphoenolpyruvate + Orthophosphate (R00199, EC 2.7.9.2). Catalysed by pyruvate, water dikinase: ppsA (MME58_10715).
* Acetate => Acetyl-CoA. ATP + Acetate + CoA <=> AMP + Diphosphate + Acetyl-CoA (R00235, EC 6.2.1.1). Catalysed by acetyl-CoA synthetase: acs (MME58_18345).
* Acetaldehyde <=> Acetate. Acetaldehyde + NAD+ + H2O <=> Acetate + NADH + H+ (R00710, EC 1.2.1.3). Catalysed by aldehyde dehydrogenase (NAD+): MME58_17420, MME58_18085.
* Acetaldehyde <=> Acetate. Acetaldehyde + NADP+ + H2O <=> Acetate + NADPH + H+ (R00711, EC 1.2.1.-). Catalysed by aldehyde dehydrogenase: MME58_02800.
* Ethanol <=> Acetaldehyde. Ethanol + NADP+ <=> Acetaldehyde + NADPH + H+ (R00746, EC 1.1.1.2). Catalysed by alcohol dehydrogenase (NADP+): MME58_10225.
* Ethanol <=> Acetaldehyde. Ethanol + NAD+ <=> Acetaldehyde + NADH + H+ (R00754, EC 1.1.1.1). Catalysed by S-(hydroxymethyl)glutathione dehydrogenase / alcohol dehydrogenase: MME58_06840; alcohol dehydrogenase: yiaY (MME58_20415).
* D-Glucose 1-phosphate <=> alpha-D-Glucose 6-phosphate (R00959, EC 5.4.2.2). Catalysed by phosphoglucomutase: pgm (MME58_14875); phosphomannomutase / phosphoglucomutase: MME58_00750.

Modules complete in this genome:
* Glycolysis, core module involving three-carbon compounds (M00002)
* Gluconeogenesis, oxaloacetate => fructose-6P (M00003)
* Pyruvate oxidation, pyruvate => acetyl-CoA (M00307)
